One subsystem of 2702.107 (emmamglass/Gardnerella_Pangenome), a genome-scale metabolic model of Gardnerella vaginalis: 11 reactions and 2 genes.
The model file names no subsystems; reactions are grouped by the subsystem or pathway that their identifiers have in BiGG, VMH, KEGG or MetaCyc, so a group may be only a fragment of its pathway.
Identifiers like gvh:HMPREF9231_0565 are KEGG genes, often of other species, which seem to stand in for this genome's matching genes.

1. rxn07573, EC 1.1.1.-
   3-Oxostearoyl-CoA + NADPH + H+ <=> 3-Hydroxystearoyl-CoA + NADP  (cytosol)
   Genes: gvh:HMPREF9231_0565

2. rxn11714, EC 3.1.2.2
   (5Z,8Z,11Z,14Z,17Z)-Icosapentaenoyl-CoA + H2O => Eicosapentaenoic acid + CoA + H+  (cytosol)
   Genes: sper:EW093_07135

3. rxn11717, EC 3.1.2.2
   8,11,14-Icosatrienoyl-CoA + H2O => 8,11,14-Icosatrienoate + CoA + H+  (cytosol)
   Genes: sper:EW093_07135

4. Arachidoyl-Coa Hydrolase, EC 3.1.2.2
   Icosanoyl-CoA + H2O => Arachidic acid + CoA + H+  (cytosol)
   Genes: sper:EW093_07135

5. Oleoyl-CoA hydrolase, EC 3.1.2.-, 3.1.2.2
   Oleoyl-CoA + H2O => Oleate + CoA + H+  (cytosol)
   Genes: sper:EW093_07135

6. rxn11713, EC 3.1.2.2
   alpha-Linolenoyl-CoA + H2O => Linolenate + CoA + H+  (cytosol)
   Genes: sper:EW093_07135

7. Stearoyl-CoA hydrolase, EC 3.1.2.2
   strcoa + H2O => ocdca + CoA + H+  (cytosol)
   Genes: sper:EW093_07135

8. rxn11715, EC 3.1.2.2
   (4Z,7Z,10Z,13Z,16Z,19Z)-Docosahexaenoyl-CoA + H2O => Docosahexaenoic acid + CoA + H+  (cytosol)
   Genes: sper:EW093_07135

9. LINOLEOYL-RXN, EC 3.1.2.-, 3.1.2.2
   Linoleoyl-CoA + H2O => Linoleate + CoA + H+  (cytosol)
   Genes: sper:EW093_07135

10. rxn11716, EC 3.1.2.2
   gamma-Linolenoyl-CoA + H2O => Gamolenic acid + CoA + H+  (cytosol)
   Genes: sper:EW093_07135

11. R08183, EC 3.1.2.2
   Arachidonyl-CoA + H2O => Arachidonate + CoA + H+  (cytosol)
   Genes: sper:EW093_07135

Subsystem: Biosynthesis of unsaturated fatty acids